Pentose phosphate pathway in Atopobium rimae ATCC 49626
Subsystem of EMBL GEMs Atopobium rimae ATCC 49626, a genome-scale metabolic model of Atopobium rimae ATCC 49626. It holds 9 reactions and 13 genes.
The model file names no subsystems; reactions are grouped by the subsystem or pathway that their identifiers have in BiGG, VMH, KEGG or MetaCyc, so a group may be only a fragment of its pathway.

1. 2-dehydro-3-deoxy-phosphogluconate aldolase (EDA), EC 4.1.2.55
   2-Dehydro-3-deoxy-D-gluconate 6-phosphate → Glyceraldehyde 3-phosphate + Pyruvate  (cytosol)
   Genes: ATORI0001_RS00560 [WP_003148239_1]

2. Transaldolase (TALA), EC 2.2.1.2
   Glyceraldehyde 3-phosphate + Sedoheptulose 7-phosphate ⇌ D-Erythrose 4-phosphate + D-Fructose 6-phosphate  (cytosol)
   Genes: ATORI0001_RS04430 [WP_003149362_1] or ATORI0001_RS04110 [WP_003149467_1]

3. Sedoheptulose 1,7-bisphosphate D-glyceraldehyde-3-phosphate-lyase (FBA3), EC 4.1.2.13
   Sedoheptulose 1,7-bisphosphate ⇌ Dihydroxyacetone phosphate + D-Erythrose 4-phosphate  (cytosol)
   Genes: ATORI0001_RS04380 [WP_003149319_1]

4. Transketolase (TKT2), EC 2.2.1.1
   D-Erythrose 4-phosphate + D-Xylulose 5-phosphate ⇌ D-Fructose 6-phosphate + Glyceraldehyde 3-phosphate  (cytosol)
   Genes: (ATORI0001_RS04650 [WP_003149193_1] and ATORI0001_RS04655 [WP_003149565_1]) or (ATORI0001_RS04420 [WP_003149225_1] and ATORI0001_RS04415 [WP_003149263_1])

5. Transketolase (TKT1), EC 2.2.1.1
   Alpha-D-Ribose 5-phosphate + D-Xylulose 5-phosphate ⇌ Glyceraldehyde 3-phosphate + Sedoheptulose 7-phosphate  (cytosol)
   Genes: (ATORI0001_RS04650 [WP_003149193_1] and ATORI0001_RS04655 [WP_003149565_1]) or (ATORI0001_RS04420 [WP_003149225_1] and ATORI0001_RS04415 [WP_003149263_1])

6. Phosphofructokinase (s7p) (PFK_3), EC 2.7.1.11
   ATP + Sedoheptulose 7-phosphate → ADP + H+ + Sedoheptulose 1,7-bisphosphate  (cytosol)
   Genes: ATORI0001_RS07505 [WP_003150557_1] or ATORI0001_RS07510 [WP_050768538_1]

7. Phosphogluconate dehydrogenase (GND), EC 1.1.1.44
   6-Phospho-D-gluconate + NADP+ → CO2 + NADPH + D-Ribulose 5-phosphate  (cytosol)
   Genes: WP_003149107.1

8. Ribulose 5-phosphate 3-epimerase (RPE), EC 5.1.3.1
   D-Ribulose 5-phosphate ⇌ D-Xylulose 5-phosphate  (cytosol)
   Genes: rpe [WP_003148320_1]

9. Ribose-5-phosphate isomerase (RPI), EC 5.3.1.6
   Alpha-D-Ribose 5-phosphate ⇌ D-Ribulose 5-phosphate  (cytosol)
   Genes: rpiB [WP_003149393_1]

Genes: ATORI0001_RS00560, ATORI0001_RS04380, WP_003149107.1, ATORI0001_RS07505, ATORI0001_RS07510, rpe, rpiB, ATORI0001_RS04430, ATORI0001_RS04110, ATORI0001_RS04650, ATORI0001_RS04655, ATORI0001_RS04420, ATORI0001_RS04415